bin_145 (David-Lee86/min-com-choc): protein S-nitrosylation and denitrosylation
Organism: an organism or community that the file does not name
5 reactions and 1 gene.

reaction | equation | compartment | EC | gene rule | PMID
RXN-17886 | S-(hydroxysulfenamide)glutathione + glutathione -> glutathione disulfide + hydroxylamine | cytosol | - | - | -
Ammonia:(acceptor) oxidoreductase | 2 H+ + hydroxylamine + NADH -> ammonium + H2O + NAD+ | cytosol | - | - | -
RXN-17887 | a [protein] 3-nitrosothio-L-alanine + glutathione <-> a [protein]-L-cysteine + S-nitrosoglutathione | cytosol | - | - | -
RXN-17880 | a [protein]-L-cysteine + nitric oxide + dioxygen -> a [protein] 3-nitrosothio-L-alanine + superoxide + H+ | cytosol | - | - | -
RXN-17884 | S-nitrosoglutathione + NADH + H+ -> S-(hydroxysulfenamide)glutathione + NAD+ | cytosol | - | bin_145_contig7_87695_88804_- | -